EMBL GEMs Rhodobaca barguzinensis alga05: Transport
Organism: Rhodobaca barguzinensis alga05
49 reactions and 57 genes.
The model file names no subsystems; reactions are grouped by the subsystem or pathway that their identifiers have in BiGG, VMH, KEGG or MetaCyc, so a group may be only a fragment of its pathway.

1. 2 Phosphoglycolate transport inout via proton symport (2PGLYCt6)
   H+ [extracellular space] + 2-Phosphoglycolate [extracellular space] <=> 2-Phosphoglycolate [cytosol] + H+ [cytosol]

2. 3  AMP transport inout via proton symport (3AMPt6)
   3'-AMP [extracellular space] + H+ [extracellular space] <=> H+ [cytosol] + 3'-AMP [cytosol]

3. 3  CMP transport in via proton symport (3CMPt6)
   3'-cmp [extracellular space] + H+ [extracellular space] <=> H+ [cytosol] + 3'-cmp [cytosol]

4. Guanosine 3  phsophate transport inout via proton symport (3GMPt6)
   3'-GMP [extracellular space] + H+ [extracellular space] <=> H+ [cytosol] + 3'-GMP [cytosol]

5. 3  UMP transport in via proton symport (3UMPt6)
   3'-UMP [extracellular space] + H+ [extracellular space] <=> H+ [cytosol] + 3'-UMP [cytosol]

6. Cadminum transport out via antiport (CD2t4)
   Cadmium [cytosol] + H+ [extracellular space] + Potassium [extracellular space] => H+ [cytosol] + Potassium [cytosol] + Cadmium [extracellular space]

7. Choline sulfate transport in via ABC system (CHOLSabc_1)
   ATP [cytosol] + H2O [cytosol] + Choline sulfate [extracellular space] => ADP [cytosol] + H+ [cytosol] + Phosphate [cytosol] + Choline sulfate [cytosol]

8. Citrate transport in via Ni complex (CITt12)
   Citrate [extracellular space] + H+ [extracellular space] + Nickel [extracellular space] => Citrate [cytosol] + H+ [cytosol] + Nickel [cytosol]

9. Copper export via ATPase (Cut1), EC 3.6.3.4
   ATP [cytosol] + Cu2+ [cytosol] + H2O [cytosol] => ADP [cytosol] + H+ [cytosol] + Phosphate [cytosol] + Cu2+ [extracellular space]
   Genes: WP_071479659.1

10. Dextrin transport in via proton symport (DEXTRINt2)
   H+ [extracellular space] + Dextrin [extracellular space] => H+ [cytosol] + Dextrin [cytosol]

11. Iron (II) transport via ABC system (FE2abc)
   ATP [cytosol] + H2O [cytosol] + Fe2+ [extracellular space] => ADP [cytosol] + Fe2+ [cytosol] + H+ [cytosol] + Phosphate [cytosol]
   Genes: WP_071481023.1 or (WP_084634795.1 and WP_084635069.1) or (WP_071480115.1 and WP_084634863.1 and WP_084635100.1)

12. Iron (III) transport via ABC system (FE3abc), EC 3.6.3.30
   ATP [cytosol] + H2O [cytosol] + Fe3+ [extracellular space] => ADP [cytosol] + Fe3+ [cytosol] + H+ [cytosol] + Phosphate [cytosol]
   Genes: WP_084634795.1 and WP_084635069.1

13. D-fructose transport via PEP:Pyr PTS (FRUpts)
   Phosphoenolpyruvate [cytosol] + D-Fructose [extracellular space] => D-Fructose 1-phosphate [cytosol] + Pyruvate [cytosol]
   Genes: WP_071480738.1

14. D-galactonate transport via proton symport, reversible (GALCTNt2r)
   D-Galactonate [extracellular space] + H+ [extracellular space] <=> D-Galactonate [cytosol] + H+ [cytosol]
   Genes: WP_071480321.1

15. Galactitol transport via PEP:Pyr PTS (GALTpts)
   Phosphoenolpyruvate [cytosol] + Galactitol [extracellular space] => Galactitol 1-phosphate [cytosol] + Pyruvate [cytosol]

16. D-glucose transport via ABC system (GLCabc), EC 3.6.3.17
   ATP [cytosol] + H2O [cytosol] + D-Glucose [extracellular space] => ADP [cytosol] + D-Glucose [cytosol] + H+ [cytosol] + Phosphate [cytosol]
   Genes: WP_071481011.1 and WP_071482428.1 and WP_071482429.1

17. D-gluconate transport via proton symport, reversible (GLCNt2r)
   D-Gluconate [extracellular space] + H+ [extracellular space] <=> D-Gluconate [cytosol] + H+ [cytosol]

18. L-glutamine transport via ABC system (GLNabc), EC 3.6.3.21
   ATP [cytosol] + H2O [cytosol] + L-Glutamine [extracellular space] => ADP [cytosol] + L-Glutamine [cytosol] + H+ [cytosol] + Phosphate [cytosol]
   Genes: WP_071481666.1 and WP_071481667.1 and WP_071481668.1

19. Glycine transport via ABC system (GLYabcpp)
   ATP [cytosol] + H2O [cytosol] + Glycine [periplasm] => ADP [cytosol] + Glycine [cytosol] + H+ [cytosol] + Phosphate [cytosol]
   Genes: (WP_071481234.1 and WP_071481235.1 and WP_071481236.1 and WP_071481237.1) or (WP_071480770.1 and WP_071480771.1 and WP_071480772.1 and WP_071480774.1 and WP_071482119.1)

20. Glycine betaine transport via proton symport, reversible (GLYBt2r)
   Glycine betaine [extracellular space] + H+ [extracellular space] <=> Glycine betaine [cytosol] + H+ [cytosol]
   Genes: WP_071481051.1

21. Sn-Glycerol 3-phosphate transport via ABC system (GLYC3Pabc), EC 3.6.3.20
   ATP [cytosol] + H2O [cytosol] + Glycerol 3-phosphate [extracellular space] => ADP [cytosol] + Glycerol 3-phosphate [cytosol] + H+ [cytosol] + Phosphate [cytosol]
   Genes: WP_071481011.1 and WP_071481012.1 and WP_071481013.1 and WP_071481014.1

22. Hexadecanoate transport via proton symport (HDCAt2pp)
   H+ [periplasm] + Hexadecanoate (n-C16:0) [periplasm] => H+ [cytosol] + Hexadecanoate (n-C16:0) [cytosol]
   Genes: WP_071479807.1

23. Inositol transport in via proton symport (INSTt2)
   H+ [extracellular space] + Myo-Inositol [extracellular space] <=> H+ [cytosol] + Myo-Inositol [cytosol]

24. D malate transport in via proton symport (MAL_Dt2)
   H+ [extracellular space] + D-Malate [extracellular space] => H+ [cytosol] + D-Malate [cytosol]

25. Maltose transport via ABC system (MALTabc), EC 3.6.3.19
   ATP [cytosol] + H2O [cytosol] + Maltose [extracellular space] => ADP [cytosol] + H+ [cytosol] + Maltose [cytosol] + Phosphate [cytosol]
   Genes: WP_071481011.1 and WP_071482428.1 and WP_071482429.1

26. MALTHPabc
   ATP [cytosol] + H2O [cytosol] + Maltoheptaose [extracellular space] => ADP [cytosol] + H+ [cytosol] + Maltoheptaose [cytosol] + Phosphate [cytosol]
   Genes: WP_071481011.1 and WP_071482428.1 and WP_071482429.1

27. Magnesium transport in/out via permease (no H+) (MGt5)
   Magnesium [extracellular space] => Magnesium [cytosol]
   Genes: WP_084634976.1

28. Manganese transport via ABC system (MNabc), EC 3.6.3.35
   ATP [cytosol] + H2O [cytosol] + Mn2+ [extracellular space] => ADP [cytosol] + H+ [cytosol] + Mn2+ [cytosol] + Phosphate [cytosol]
   Genes: WP_071479676.1 and WP_071479677.1 and WP_071479678.1 and WP_071479679.1

29. Ammonia ireversible transport (periplasm) (NH4tpp_1)
   H+ [periplasm] + Ammonium [periplasm] => H+ [cytosol] + Ammonium [cytosol]
   Genes: WP_071481884.1

30. Nitrite transport in via proton symport, reversible (NO2t2r)
   H+ [extracellular space] + Nitrite [extracellular space] <=> H+ [cytosol] + Nitrite [cytosol]

31. O-antigen unit (O5) translocase (OAO5t3pp)
   H+ [periplasm] + Undecaprenyl diphosphate galactose-rhamnose-mannose-abequose-acetyl [cytosol] => H+ [cytosol] + Undecaprenyl diphosphate galactose-rhamnose-mannose-abequose-acetyl [periplasm]

32. O-antigen unit (O5) translocase (OAO5t3ex)
   Undecaprenyl diphosphate galactose-rhamnose-mannose-abequose-acetyl [periplasm] => Undecaprenyl diphosphate galactose-rhamnose-mannose-abequose-acetyl [extracellular space]

33. Phosphate transport in/out via three Na+ symporter (PIt7)
   3 Sodium [extracellular space] + Phosphate [extracellular space] => 3 Sodium [cytosol] + Phosphate [cytosol]
   Genes: WP_071479280.1

34. Putrescine transport via ABC system (PTRCabc), EC 3.6.3.31
   ATP [cytosol] + H2O [cytosol] + Putrescine [extracellular space] => ADP [cytosol] + H+ [cytosol] + Phosphate [cytosol] + Putrescine [cytosol]
   Genes: (WP_071479874.1 and WP_071479875.1 and WP_071479877.1 and WP_071481589.1) or (WP_071480465.1 and WP_071480466.1 and WP_071482038.1 and WP_084634839.1)

35. Agmatine/putrescine antiporter (periplasm) (AGMPTRCtpp)
   Putrescine [cytosol] + Agmatine [periplasm] <=> Agmatine [cytosol] + Putrescine [periplasm]

36. D-ribose transport via ABC system (RIBabc), EC 3.6.3.17
   ATP [cytosol] + H2O [cytosol] + D-Ribose [extracellular space] => ADP [cytosol] + H+ [cytosol] + Phosphate [cytosol] + D-Ribose [cytosol]
   Genes: WP_071481011.1 and WP_071482428.1 and WP_071482429.1

37. L-serine transport via ABC system (periplasm) (SERabcpp)
   ATP [cytosol] + H2O [cytosol] + L-Serine [periplasm] => ADP [cytosol] + H+ [cytosol] + Phosphate [cytosol] + L-Serine [cytosol]
   Genes: WP_071480770.1 and WP_071480771.1 and WP_071480772.1 and WP_071480774.1 and WP_071482119.1

38. Sulfate transport in via proton symport (SO4t2)
   H+ [extracellular space] + Sulfate [extracellular space] => H+ [cytosol] + Sulfate [cytosol]
   Genes: WP_071480860.1 or WP_071482474.1

39. Spermidine transport via ABC system (SPMDabc), EC 3.6.3.31
   ATP [cytosol] + H2O [cytosol] + Spermidine [extracellular space] => ADP [cytosol] + H+ [cytosol] + Phosphate [cytosol] + Spermidine [cytosol]
   Genes: WP_071479874.1 and WP_071479875.1 and WP_071479877.1 and WP_071481589.1

40. Sulfur diffusion (St)
   Sulfur [extracellular space] <=> Sulfur [cytosol]
   Genes: none (spontaneous)

41. Sucrose transport via PEP:Pyr PTS (SUCpts)
   Phosphoenolpyruvate [cytosol] + Sucrose [extracellular space] => Pyruvate [cytosol] + Sucrose 6-phosphate [cytosol]

42. Sucrose ABC transporter (periplasm) (SUCRabcpp_syn)
   ATP [cytosol] + H2O [cytosol] + Sucrose [periplasm] => ADP [cytosol] + H+ [cytosol] + Phosphate [cytosol] + Sucrose [cytosol]
   Genes: WP_071479456.1 and WP_071481765.1 and WP_071481766.1 and WP_071482343.1

43. Sulfate transport via ABC system (SULabc), EC 3.6.3.25
   ATP [cytosol] + H2O [cytosol] + Sulfate [extracellular space] => ADP [cytosol] + H+ [cytosol] + Phosphate [cytosol] + Sulfate [cytosol]
   Genes: WP_071480860.1

44. Thiamine transport via ABC system (THMabc)
   ATP [cytosol] + H2O [cytosol] + Thiamin [extracellular space] => ADP [cytosol] + H+ [cytosol] + Phosphate [cytosol] + Thiamin [cytosol]
   Genes: WP_071479981.1 and WP_071481938.1 and WP_071481939.1

45. Trehalose  transport via ABC system (TREabc)
   ATP [cytosol] + H2O [cytosol] + Trehalose [extracellular space] => ADP [cytosol] + H+ [cytosol] + Phosphate [cytosol] + Trehalose [cytosol]
   Genes: WP_071481011.1 and WP_071482428.1 and WP_071482429.1

46. Trehalose transport via PEP:Pyr PTS (TREpts), EC 2.7.1.69
   Phosphoenolpyruvate [cytosol] + Trehalose [extracellular space] => Pyruvate [cytosol] + Alpha,alpha'-Trehalose 6-phosphate [cytosol]

47. Thiosulfate transport via ABC system (TSULabc), EC 3.6.3.25
   ATP [cytosol] + H2O [cytosol] + Thiosulfate [extracellular space] => ADP [cytosol] + H+ [cytosol] + Phosphate [cytosol] + Thiosulfate [cytosol]
   Genes: WP_071480860.1

48. Xanthine transport in via proton symport (XANt2)
   H+ [extracellular space] + Xanthine [extracellular space] => H+ [cytosol] + Xanthine [cytosol]
   Genes: WP_071480399.1

49. D-xylose transport via ABC system (XYLabc)
   ATP [cytosol] + H2O [cytosol] + D-Xylose [extracellular space] => ADP [cytosol] + H+ [cytosol] + Phosphate [cytosol] + D-Xylose [cytosol]
   Genes: (WP_071479704.1 and WP_071481881.1 and WP_071482154.1) or (WP_071481011.1 and WP_071482428.1 and WP_071482429.1)